One subsystem of AU3 (SystemsBioinformatics/pub-data), a genome-scale metabolic model of Lactiplantibacillus plantarum WCFS1: 178 reactions and 189 genes.

1. 3R  3 Hydroxyacyl CoANADP oxidoreductase, EC 1.1.1.36
   3-Oxotetradecanoyl-CoA + H+ + NADPH ⇌ NADP+ + (R)-3-hydroxytetradecanoyl-coa  (cytosol)
   Genes: lp_1674

2. Aldose 1-epimerase (galactose), EC 5.1.3.3
   Beta D-Galactose → D-Galactose  (cytosol)
   Genes: (lp_3487) or (lp_1731)

3. Oxoglutarate dehydrogenase (dihydrolipoamide S-succinyltransferase), EC 2.3.1.61
   CoA + S Succinyldihydrolipoamide C12H20NO4S2 ⇌ Dihydrolipoamide C8H17NOS2 + Succinyl-CoA  (cytosol)
   Genes: lp_2152

4. Pyruvate dehydrogenase (dihydrolipoamide dehydrogenase) reversible, EC 1.8.1, 1.8.1.4
   Dihydrolipoamide C8H17NOS2 + NAD+ → H+ + NADH + Lipoamide C8H15NOS2  (cytosol)
   Genes: lp_2151

5. Pyruvate dehydrogenase (lipoamide), EC 1.2.4.1
   H+ + Pyruvate + Lipoamide C8H15NOS2 → S-Acetyldihydrolipoamide + CO2  (cytosol)
   Genes: (lp_2151) or (lp_2153 and lp_2154)

6. Pyruvate dehydrogenase (dihydrolipoamide) reversible, EC 2.3.1.12, 2.3.1.168
   S-Acetyldihydrolipoamide + CoA ⇌ Acetyl-CoA + Dihydrolipoamide C8H17NOS2  (cytosol)
   Genes: lp_2152

7. Acetyl-CoA carboxylase, EC 6.4.1.2
   Acetyl-CoA + ATP C10H12N5O13P3 + Bicarbonate → H+ + Malonyl CoA C24H33N7O19P3S + ADP C10H12N5O10P2 + Phosphate  (cytosol)
   Genes: (lp_1678 and lp_1679 and lp_1676 and lp_1680) or (lp_1678 and lp_1680 and lp_1676 and lp_0591) or (lp_2136 and lp_1680 and lp_1676 and lp_1679) or (lp_2136 and lp_1680 and lp_1676 and lp_0591) or (lp_1679 and lp_1676) or (lp_1679 and lp_0362) or (lp_1676 and lp_0591) or (lp_0362 and lp_0591) or (lp_1678 and lp_0337 and lp_1679 and lp_1676 and lp_1680) or (lp_1678 and lp_1680 and lp_1679 and lp_1676 and lp_0854) or (lp_1678 and lp_1680 and lp_0337 and lp_1676 and lp_0854) or (lp_1678 and lp_0337 and lp_1679 and lp_1676 and lp_0854) or (lp_1678 and lp_0337 and lp_1676 and lp_0854) or (lp_1678 and lp_0337 and lp_1679 and lp_1680 and lp_0854) or (lp_1678 and lp_0337 and lp_1680 and lp_0854) or (lp_1678 and lp_0337 and lp_1679 and lp_0854) or (lp_1678 and lp_0337 and lp_0854) or (lp_1680 and lp_0337 and lp_1679 and lp_1676 and lp_0854) or (lp_1680 and lp_0337 and lp_1676 and lp_0854) or (lp_1679 and lp_0337 and lp_1676 and lp_0854) or (lp_0337 and lp_1676 and lp_0854) or (lp_1680 and lp_0337 and lp_1679 and lp_0854) or (lp_1680 and lp_0337 and lp_0854) or (lp_1679 and lp_0337 and lp_0854) or (lp_0337 and lp_0854) or (lp_1678 and lp_0337 and lp_1676 and lp_1680) or (lp_1678 and lp_0337 and lp_1676 and lp_1679) or (lp_1678 and lp_0337 and lp_1676) or (lp_1678 and lp_0337 and lp_1679 and lp_1680) or (lp_1678 and lp_0337 and lp_1680) or (lp_1678 and lp_0337 and lp_1679) or (lp_1678 and lp_0337) or (lp_1679 and lp_0337 and lp_1676 and lp_1680) or (lp_0337 and lp_1676 and lp_1680) or (lp_0337 and lp_1676 and lp_1679) or (lp_0337 and lp_1676) or (lp_1679 and lp_0337 and lp_1680) or (lp_0337 and lp_1680) or (lp_0337 and lp_1679) or (lp_0337)

8. Phosphotransacetylase, EC 2.3.1.8
   Acetyl-CoA + Phosphate ⇌ CoA + Acetyl phosphate  (cytosol)
   Genes: lp_0807

9. Acetate kinase, EC 2.7.2.1, 2.7.2.15
   ATP C10H12N5O13P3 + Acetate ⇌ Acetyl phosphate + ADP C10H12N5O10P2  (cytosol)
   Genes: (lp_0210) or (lp_2242) or (lp_0310)

10. Acylphosphatase (2), EC 3.6.1.7
   Acetyl phosphate + H2O → H+ + Acetate + Phosphate  (cytosol)
   Genes: lp_1554

11. Acetyl-CoA synthetase, EC 6.2.1.1
   ATP C10H12N5O13P3 + Acetate + CoA → AMP C10H12N5O7P + Diphosphate + Acetyl-CoA  (cytosol)
   Genes: (lp_0578) or (lp_0581) or (lp_2019)

12. Serine O-acetyltransferase, EC 2.3.1.30
   L-Serine + Acetyl-CoA ⇌ CoA + O-Acetyl-L-serine  (cytosol)
   Genes: lp_0254

13. Cysteine synthase, EC 2.5.1.47, 2.5.1.65
   Hydrogen sulfide + O-Acetyl-L-serine → H+ + L-Cysteine + Acetate  (cytosol)
   Genes: (lp_2536) or (lp_0256)

14. Acetaldehyde dehydrogenase (acetylating), EC 1.2.1.10
   NAD+ + CoA + Acetaldehyde ⇌ Acetyl-CoA + H+ + NADH  (cytosol)
   Genes: (lp_3662) or (lp_0329) or (lp_0329 and lp_3051) or (lp_3051 and lp_3662)

15. 2 Oxoadipatelipoamde 2 oxidoreductase decarboxylating and acceptor succinylating, EC 1.2.4.2
   H+ + Lipoamide C8H15NOS2 + 2 Oxoadipate C6H6O5 → S-Glutaryldihydrolipoamide + CO2  (cytosol)
   Genes: lp_2152

16. Succinyl-coA reductase (NADPH), EC 1.2.1.76
   H+ + Succinyl-CoA + NADPH ⇌ CoA + NADP+ + Succinic semialdehyde  (cytosol)
   Genes: lp_3092

17. Succinate-semialdehyde dehydrogenase (NAD), EC 1.2.1.16, 1.2.1.24
   Succinic semialdehyde + H2O + NAD+ → Succinate + 2 H+ + NADH  (cytosol)
   Genes: (lp_3092) or (lp_2548)

18. Succinate dehydrogenase, EC 1.3.5.1
   FAD + Succinate ⇌ Fumarate + FADH2  (cytosol)
   Genes: (lp_2733) or (lp_0952) or (lp_0055) or (lp_2732) or (lp_3491) or (lp_1425) or (lp_1424)

19. Fumarase, EC 4.2.1.2
   H2O + Fumarate ⇌ L-Malate  (cytosol)
   Genes: (lp_1112) or (lp_1089) or (lp_1090 and lp_1089)

20. Malic enzyme (NAD), EC 1.1.1.38, 1.1.1.39
   L-Malate + NAD+ → Pyruvate + CO2 + NADH  (cytosol)
   Genes: (lp_1118) or (lp_1105)

21. Pyruvate carboxylase, EC 6.4.1.1
   Pyruvate + ATP C10H12N5O13P3 + Bicarbonate → ADP C10H12N5O10P2 + Phosphate + H+ + Oxaloacetate  (cytosol)
   Genes: (lp_1678) or (lp_2136)

22. Phosphoenolpyruvate carboxykinase, EC 4.1.1.49
   Oxaloacetate + ATP C10H12N5O13P3 → Phosphoenolpyruvate + ADP C10H12N5O10P2 + CO2  (cytosol)
   Genes: lp_3418

23. Pyruvate kinase, EC 2.7.1.40
   Phosphoenolpyruvate + ADP C10H12N5O10P2 + H+ → Pyruvate + ATP C10H12N5O13P3  (cytosol)
   Genes: (lp_1897) or (lp_1675)

24. Pyruvate formate lyase, EC 2.3.1.54
   CoA + Pyruvate → Acetyl-CoA + Formate  (cytosol)
   Genes: lp_3314 and lp_3313

25. Formate-tetrahydrofolate ligase, EC 6.3.4.3
   Formate + 5,6,7,8-Tetrahydrofolate + ATP C10H12N5O13P3 → 10-Formyltetrahydrofolate + ADP C10H12N5O10P2 + Phosphate  (cytosol)
   Genes: (lp_1779) or (lp_1599)

26. Methenyltetrahydrofolate cyclohydrolase, EC 1.5.1.15, 3.5.4.9
   5,10-Methenyltetrahydrofolate + H2O ⇌ 10-Formyltetrahydrofolate + H+  (cytosol)
   Genes: (lp_1779) or (lp_1599)

27. D-lactate dehydrogenase, EC 1.1.1.28
   NAD+ + D-Lactate ⇌ H+ + NADH + Pyruvate  (cytosol)
   Genes: (lp_1739) or (lp_1280) or (lp_2057) or (lp_2684) or (lp_0874)

28. L-lactate dehydrogenase, EC 1.1.1.27
   L-Lactate + NAD+ ⇌ NADH + H+ + Pyruvate  (cytosol)
   Genes: (lp_0537) or (lp_1101) or (lp_3586)

29. L-alanine transaminase, EC 2.6.1.2
   2-Oxoglutarate + L-Alanine ⇌ L-Glutamate + Pyruvate  (cytosol)
   Genes: (lp_0339) or (lp_1739) or (lp_1280) or (lp_2057) or (lp_2684) or (lp_0874) or (lp_0710)

30. L-Cysteate:2-oxoglutarate aminotransferase, EC 2.6.1.1
   L-Cysteate + 2-Oxoglutarate ⇌ 3-Sulfopyruvate + L-Glutamate  (cytosol)
   Genes: lp_1739

31. O-Phospho-4-hydroxy-L-threonine:2-oxoglutarate aminotransferase, EC 2.6.1.52
   L-Glutamate + 2-Oxo-3-hydroxy-4-phosphobutanoate ⇌ O-Phospho-4-hydroxy-L-threonine + 2-Oxoglutarate  (cytosol)
   Genes: (lp_0710) or (lp_0204)

32. 4-aminobutyrate transaminase, EC 2.6.1.19
   2-Oxoglutarate + 4-Aminobutanoate → Succinic semialdehyde + L-Glutamate  (cytosol)
   Genes: (lp_0531) or (lp_1721)

33. Glutamate Decarboxylase, EC 4.1.1.15
   L-Glutamate + H+ → 4-Aminobutanoate + CO2  (cytosol)
   Genes: lp_3420

34. Aspartate transaminase, EC 2.6.1.1
   L-Aspartate + 2-Oxoglutarate ⇌ L-Glutamate + Oxaloacetate  (cytosol)
   Genes: (lp_2684) or (lp_1739) or (lp_1280) or (lp_0710) or (lp_0874) or (lp_0339) or (lp_2057)

35. Succinyldiaminopimelate transaminase, EC 2.6.1.17
   2-Oxoglutarate + N-Succinyl-LL-2,6-diaminoheptanedioate ⇌ N-Succinyl-2-L-amino-6-oxoheptanedioate + L-Glutamate  (cytosol)
   Genes: (lp_1721) or (lp_0531) or (lp_0204) or (lp_0874) or (lp_1739) or (lp_1280) or (lp_2684) or (lp_0339)

36. Glutamyl-tRNA synthetase, EC 6.1.1, 6.1.1.17, 6.1.1.24
   TRNA (Glu) + ATP C10H12N5O13P3 + L-Glutamate → L-Glutamyl-tRNA(Glu) + Diphosphate + AMP C10H12N5O7P  (cytosol)
   Genes: lp_0609

37. Glutamine synthetase, EC 6.3.1.2
   L-Glutamate + ATP C10H12N5O13P3 + Ammonium → L-Glutamine + Phosphate + ADP C10H12N5O10P2 + H+  (cytosol)
   Genes: lp_1581

38. Phosphoserine transaminase, EC 2.6.1.52
   L-Glutamate + 3-Phosphohydroxypyruvate → O-Phospho-L-serine + 2-Oxoglutarate  (cytosol)
   Genes: (lp_0710) or (lp_0204)

39. 3-sulfino-alanine transaminase (irreversible), EC 2.6.1.1
   H+ + 3-Sulfino-L-alanine + 2-Oxoglutarate → L-Glutamate + 3-Sulfinopyruvate  (cytosol)
   Genes: lp_1739

40. Phosphoserine phosphatase (L-serine), EC 3.1.3.3
   O-Phospho-L-serine + H2O → Phosphate + L-Serine  (cytosol)
   Genes: (lp_0597) or (lp_3170)

41. Glycine hydroxymethyltransferase, reversible, EC 2.1.2.1
   5,6,7,8-Tetrahydrofolate + L-Serine ⇌ H2O + 5,10-Methylenetetrahydrofolate + Glycine  (cytosol)
   Genes: lp_2375

42. Serine-glyoxilate aminotransferase, EC 2.6.1.45
   Glyoxylate + L-Serine ⇌ Glycine + Hydroxypyruvate  (cytosol)
   Genes: lp_0710

43. Hydroxypyruvate reductase (NADH), EC 1.1.1.26, 1.1.1.29, 1.1.1.81
   H+ + NADH + Hydroxypyruvate → (R)-Glycerate + NAD+  (cytosol)
   Genes: (lp_0785) or (lp_2684) or (lp_1280) or (lp_0874) or (lp_2057)

44. D-Glyceraldehyde dehydrogenase, EC 1.2.1.3
   NAD+ + H2O + D-Glyceraldehyde ⇌ NADH + (R)-Glycerate + 2 H+  (cytosol)
   Genes: (lp_0047) or (lp_3092)

45. Glycerate kinase, EC 2.7.1.165, 2.7.1.31
   (R)-Glycerate + ATP C10H12N5O13P3 → D-Glycerate 2-phosphate + ADP C10H12N5O10P2 + H+  (cytosol)
   Genes: lp_3266

46. Enolase, EC 4.2.1.11
   D-Glycerate 2-phosphate ⇌ H2O + Phosphoenolpyruvate  (cytosol)
   Genes: lp_0792

47. Pyruvate kinase(4), EC 2.7.1.40
   Phosphoenolpyruvate + CDP C9H12N3O11P2 + H+ → CTP C9H12N3O14P3 + Pyruvate  (cytosol)
   Genes: lp_1897

48. Phosphoenolpyruvate synthase, EC 2.7.9.2
   Pyruvate + ATP C10H12N5O13P3 + H2O → 2 H+ + Phosphate + AMP C10H12N5O7P + Phosphoenolpyruvate  (cytosol)
   Genes: lp_1912

49. Pyruvate kinase(5), EC 2.7.1.40
   H+ + IDP C10H11N4O11P2 + Phosphoenolpyruvate → Pyruvate + ITP C10H11N4O14P3  (cytosol)
   Genes: lp_1897

50. 2 aminoethylphosphonate pyruvate transaminase, EC 2.6.1.37
   2-Aminoethylphosphonate + Pyruvate → L-Alanine + Phosphonoacetaldehyde  (cytosol)
   Genes: lp_0710

51. Phosphonoacetaldehyde hydrolase, EC 3.11.1.1
   Phosphonoacetaldehyde + H2O → Acetaldehyde + Phosphate  (cytosol)
   Genes: lp_0711

52. Aldehyde dehydrogenase (acetaldehyde, NADP), EC 1.2.1.-, 1.2.1.4, 1.2.1.5
   NADP+ + H2O + Acetaldehyde → NADPH + 2 H+ + Acetate  (cytosol)
   Genes: (lp_3045) or (lp_2568) or (lp_2089) or (lp_0364) or (lp_1668) or (lp_0047)

53. Aldehyde dehydrogenase (acetaldehyde, NAD), EC 1.2.1.3, 1.2.1.5
   Acetaldehyde + H2O + NAD+ → 2 H+ + Acetate + NADH  (cytosol)
   Genes: (lp_3092 and lp_0047) or (lp_0047) or (lp_3092)

54. Alcohol dehydrogenase (ethanol), EC 1.1.1.1, 1.1.1.71
   NAD+ + Ethanol ⇌ Acetaldehyde + H+ + NADH  (cytosol)
   Genes: (lp_3054) or (lp_3662) or (lp_2873) or (lp_3051)

55. Pyruvate,phosphate dikinase., EC 2.7.9.1
   ATP C10H12N5O13P3 + Pyruvate + Phosphate → AMP C10H12N5O7P + Phosphoenolpyruvate + Diphosphate + H+  (cytosol)
   Genes: (lp_1274) or (lp_1912)

56. Pyruvate kinase(2), EC 2.7.1.40
   H+ + UDP C9H11N2O12P2 + Phosphoenolpyruvate → Pyruvate + UTP C9H11N2O15P3  (cytosol)
   Genes: lp_1897

57. Pyruvate dehydrogenase, EC 1.2.1, 1.2.1.51, 1.2.4.1
   Pyruvate + NAD+ + CoA → Acetyl-CoA + CO2 + NADH  (cytosol)
   Genes: (lp_2151 and lp_2152 and lp_2153) or (lp_2151 and lp_2152 and lp_2153 and lp_2154)

58. Pyruvate kinase(3), EC 2.7.1.40
   H+ + Phosphoenolpyruvate + GDP C10H12N5O11P2 → Pyruvate + GTP C10H12N5O14P3  (cytosol)
   Genes: lp_1897

59. Phosphoglycerate mutase, EC 5.4.2.1, 5.4.2.11, 5.4.2.12
   D-Glycerate 2-phosphate ⇌ 3-Phospho-D-glycerate  (cytosol)
   Genes: (lp_3170) or (lp_0971) or (lp_2170) or (lp_2868) or (lp_2785) or (lp_0900) or (lp_0205) or (lp_0901) or (lp_1838) or (lp_3495) or (lp_0597) or (lp_3234) or (lp_3502) or (lp_1685) or (lp_1785)

60. Phosphoglycerate dehydrogenase, EC 1.1.1.95
   NAD+ + 3-Phospho-D-glycerate → H+ + 3-Phosphohydroxypyruvate + NADH  (cytosol)
   Genes: (lp_0785) or (lp_0203) or (lp_2790)

61. Phosphoglycerate kinase, EC 2.7.2.3
   ATP C10H12N5O13P3 + 3-Phospho-D-glycerate ⇌ ADP C10H12N5O10P2 + 3-Phospho-D-glyceroyl phosphate  (cytosol)
   Genes: lp_0790

62. Glyceraldehyde-3-phosphate dehydrogenase (NAD(P)+) (phosphorylating), EC 1.2.1.13, 1.2.1.59
   H+ + 3-Phospho-D-glyceroyl phosphate + NADPH → Glyceraldehyde 3-phosphate + NADP+ + Phosphate  (cytosol)
   Genes: lp_0789

63. Triose-phosphate isomerase, EC 5.3.1.1
   Dihydroxyacetone phosphate ⇌ Glyceraldehyde 3-phosphate  (cytosol)
   Genes: (lp_0790) or (lp_0791)

64. Transaldolase, EC 2.2.1.2
   Glyceraldehyde 3-phosphate + Sedoheptulose 7-phosphate ⇌ D-Fructose 6-phosphate + D-Erythrose 4-phosphate  (cytosol)
   Genes: (lp_2600) or (lp_3617) or (lp_3539)

65. Transketolase, EC 2.2.1.1
   D-Erythrose 4-phosphate + D-Xylulose 5-phosphate ⇌ Glyceraldehyde 3-phosphate + D-Fructose 6-phosphate  (cytosol)
   Genes: (lp_3135) or (lp_3538) or (lp_1083) or (lp_0489 and lp_0491) or (lp_0489) or (lp_0489 and lp_2153)

66. Glucose-6-phosphate isomerase, EC 5.3.1.9
   D-Glucose 6-phosphate ⇌ D-Fructose 6-phosphate  (cytosol)
   Genes: lp_2502

67. Phosphofructokinase, EC 2.7.1.11
   ATP C10H12N5O13P3 + D-Fructose 6-phosphate → ADP C10H12N5O10P2 + H+ + D-Fructose 1,6-bisphosphate  (cytosol)
   Genes: lp_1898 and lp_2096

68. Fructose-bisphosphatase, EC 3.1.3.11
   H2O + D-Fructose 1,6-bisphosphate → D-Fructose 6-phosphate + Phosphate  (cytosol)
   Genes: (lp_0475) or (lp_2147)

69. Glucose 6 phosphate isomerase, EC 5.3.1.9
   Beta D glucose 6 phosphate C6H11O9P ⇌ D-Fructose 6-phosphate  (cytosol)
   Genes: lp_2502

70. Fructose-bisphosphate aldolase, EC 4.1.2.13
   D-Fructose 1,6-bisphosphate ⇌ Dihydroxyacetone phosphate + Glyceraldehyde 3-phosphate  (cytosol)
   Genes: lp_0330

71. Rhamnulose-1-phosphate aldolase, EC 4.1.2.19
   L-Rhamnulose 1-phosphate ⇌ L-Lactaldehyde + Dihydroxyacetone phosphate  (cytosol)
   Genes: (lp_3595) or (lp_3592)

72. L-fuculose 1-phosphate aldolase, EC 4.1.2.17
   L-Fuculose 1-phosphate ⇌ Dihydroxyacetone phosphate + L-Lactaldehyde  (cytosol)
   Genes: (lp_3592) or (lp_3555)

73. Methylglyoxal synthase, EC 4.2.3.3
   Dihydroxyacetone phosphate → Methylglyoxal + Phosphate  (cytosol)
   Genes: lp_1150

74. Glyoxalase III, EC 4.2.1.130
   H2O + Methylglyoxal → D-Lactate + H+  (cytosol)
   Genes: lp_0081

75. Sedoheptulose 1,7-bisphosphate D-glyceraldehyde-3-phosphate-lyase, EC 4.1.2, 4.1.2.13
   Sedoheptulose 1,7-bisphosphate ⇌ D-Erythrose 4-phosphate + Dihydroxyacetone phosphate  (cytosol)
   Genes: lp_0330

76. D Fructose 1 phosphate D glyceraldehyde 3 phosphate lyase, EC 4.1.2.13
   D-Fructose 1-phosphate ⇌ D-Glyceraldehyde + Dihydroxyacetone phosphate  (cytosol)
   Genes: lp_0330

77. Lacaldehyde reductase (S-propane-1,2-diol forming), EC 1.1.1.77
   H+ + NADH + L-Lactaldehyde ⇌ NAD+ + (S)-Propane-1,2-diol  (cytosol)
   Genes: (lp_3051) or (lp_0047)

78. Lactaldehyde dehydrogenase, EC 1.2.1.22
   H2O + L-Lactaldehyde + NAD+ → NADH + 2 H+ + L-Lactate  (cytosol)
   Genes: (lp_0047) or (lp_3092)

79. Transketolase, EC 2.2.1.1
   Alpha-D-Ribose 5-phosphate + D-Xylulose 5-phosphate ⇌ Glyceraldehyde 3-phosphate + Sedoheptulose 7-phosphate  (cytosol)
   Genes: (lp_3135) or (lp_3538) or (lp_1083) or (lp_0489 and lp_2153) or (lp_0489 and lp_0491) or (lp_0489)

80. Glyceraldehyde-3-phosphate dehydrogenase, EC 1.2.1.12, 1.2.1.59
   Phosphate + Glyceraldehyde 3-phosphate + NAD+ ⇌ 3-Phospho-D-glyceroyl phosphate + H+ + NADH  (cytosol)
   Genes: lp_0789

81. Phosphofructokinase (s7p), EC 2.7.1, 2.7.1.11
   Sedoheptulose 7-phosphate + ATP C10H12N5O13P3 → ADP C10H12N5O10P2 + Sedoheptulose 1,7-bisphosphate + H+  (cytosol)
   Genes: lp_1898

82. Methylenetetrahydrofolate dehydrogenase (NADP), EC 1.5.1.5
   5,10-Methylenetetrahydrofolate + NADP+ ⇌ NADPH + 5,10-Methenyltetrahydrofolate  (cytosol)
   Genes: lp_1599

83. 5, 10 methylenetetrahydrofolate reductase NADPH, EC 1.5.1.20
   NADPH + 5,10-Methylenetetrahydrofolate + H+ → 5-Methyltetrahydrofolate + NADP+  (cytosol)
   Genes: lp_1374

84. 5 10 methylenetetrahydrofolatereductase  NADPH, EC 1.5.1.20
   2 H+ + NADPH + 5,10-Methylenetetrahydrofolate → NADP+ + 5-Methyltetrahydrofolate  (cytosol)
   Genes: lp_1374

85. Malate dehydrogenase, EC 1.1.1.299, 1.1.1.37
   L-Malate + NAD+ ⇌ Oxaloacetate + NADH + H+  (cytosol)
   Genes: (lp_0537) or (lp_1245) or (lp_1101) or (lp_2349) or (lp_0350) or (lp_3150)

86. Succinate-semialdehyde dehydrogenase (NADP), EC 1.2.1.16, 1.2.1.79
   H2O + NADP+ + Succinic semialdehyde → 2 H+ + Succinate + NADPH  (cytosol)
   Genes: lp_3092

87. Gamma-hydroxybutyrate dehydrogenase (NADPH), EC 1.1.1.-, 1.1.1.
   NADPH + H+ + Succinic semialdehyde ⇌ NADP+ + Gamma-hydroxybutyrate  (cytosol)
   Genes: lp_2548

88. 4-Hydroxy-L-threonine synthase, EC 4.2.3, 4.2.3.1
   H2O + O-Phospho-4-hydroxy-L-threonine → 4-Hydroxy-L-threonine + Phosphate  (cytosol)
   Genes: lp_2758

89. Malic enzyme (NADP), EC 1.1.1.40
   L-Malate + NADP+ → CO2 + Pyruvate + NADPH  (cytosol)
   Genes: lp_1105

90. Tetrahydrodipicolinate succinylase, EC 2.3.1.117
   Succinyl-CoA + 2,3,4,5-Tetrahydrodipicolinate + H2O → CoA + N-Succinyl-2-L-amino-6-oxoheptanedioate  (cytosol)
   Genes: lp_2264

91. 2-hydroxy-6-ketonona-2,4-dienedioic acid hydrolase, EC 3.7.1.14
   H2O + 2-Hydroxy-6-oxonona-2,4-diene-1,9-dioate → 2-Oxopent-4-enoate + Succinate + H+  (cytosol)
   Genes: lp_0122

92. 2-oxopent-4-enoate hydratase, EC 4.2.1.80
   H2O + 2-Oxopent-4-enoate → 4-Hydroxy-2-oxopentanoate  (cytosol)
   Genes: lp_3666

93. Cyanide sulfurtransferase, EC 2.8.1.1
   Hydrogen cyanide + Thiosulfate → Thiocyanate + H+ + Sulfite  (cytosol)
   Genes: lp_1576

94. Sulfite reductase (NADPH2), EC 1.8.1.2
   Sulfite + 5 H+ + 3 NADPH → 3 H2O + 3 NADP+ + Hydrogen sulfide  (cytosol)
   Genes: (lp_1477) or (lp_2794)

95. 4 hydroxyphenylacetate 3 monooxygenase nadh, EC 1.14.14.9
   H+ + NADH + 4-Hydroxyphenylacetate + O2 → NAD+ + 3-4-Dihydroxyphenylacetate + H2O  (cytosol)
   Genes: lp_0070

96. Ureidoglycolate dehydrogenase, EC 1.1.1.154, 1.1.1.350
   (-)-Ureidoglycolate + NAD+ → H+ + Oxalureate + NADH  (cytosol)
   Genes: (lp_1082) or (lp_3150)

97. Phosphoribosylpyrophosphate synthetase, EC 2.7.6.1
   ATP C10H12N5O13P3 + Alpha-D-Ribose 5-phosphate ⇌ AMP C10H12N5O7P + H+ + 5-Phospho-alpha-D-ribose 1-diphosphate  (cytosol)
   Genes: (lp_0471) or (lp_2166)

98. Benzyl alcohol dehydrogenase, EC 1.1.1.1, 1.1.1.21, 1.1.1.90
   Benzyl alcohol + NAD+ ⇌ H+ + NADH + Benzaldehyde  (cytosol)
   Genes: lp_3545

99. Benzaldehyde dehydrogenase, EC 1.2.1.28, 1.2.1.29
   NAD+ + Benzaldehyde + H2O ⇌ NADH + Benzoate + 2 H+  (cytosol)
   Genes: lp_3092

100. Benzoate CoA ligase, EC 6.2.1.25
   CoA + 4 H+ + Benzoate + ATP C10H12N5O13P3 → AMP C10H12N5O7P + Diphosphate + Benzoyl-CoA  (cytosol)
   Genes: (lp_0578) or (lp_0581) or (lp_2019)

101. Aldose 1-epimerase, EC 5.1.3.3
   Alpha D-glucose ⇌ D-Glucose  (cytosol)
   Genes: (lp_3487) or (lp_1731)

102. Phenylphosphate carboxylase, EC 6.4.1.-
   Phenylphosphate + H2O + CO2 ⇌ H+ + 4-Hydroxybenzoate + Phosphate  (cytosol)
   Genes: lp_2945

103. 4-hydroxybenzaldehyde dehydrogenase, EC 1.2.1.28, 1.2.1.64
   4-Hydroxybenzaldehyde + NAD+ + H2O ⇌ 2 H+ + NADH + 4-Hydroxybenzoate  (cytosol)
   Genes: lp_3092

104. 4-hydroxybenzoate--coenzyme A ligase, EC 6.2.1.27
   ATP C10H12N5O13P3 + 4-Hydroxybenzoate + CoA → 4 hydroxybenoyl CoA C28H36N7O18P3S + AMP C10H12N5O7P + Diphosphate  (cytosol)
   Genes: (lp_0578) or (lp_0581) or (lp_2019)

105. Phosphogluconate 2 dehydrogenase, EC 1.1.1.43
   6-Phospho-2-dehydro-D-gluconate + NADPH ⇌ 2 H+ + NADP+ + 6-Phospho-D-gluconate  (cytosol)
   Genes: lp_0785

106. Phosphogluconate dehydrogenase, EC 1.1.1.351, 1.1.1.44
   6-Phospho-D-gluconate + NADP+ → D-Ribulose 5-phosphate + CO2 + NADPH  (cytosol)
   Genes: (lp_1251) or (lp_1541)

107. Phosphoribulokinase, EC 2.7.1.19
   D-Ribulose 5-phosphate + ATP C10H12N5O13P3 → H+ + D-Ribulose 1,5-bisphosphate + ADP C10H12N5O10P2  (cytosol)
   Genes: lp_1562

108. Ribulose 5-phosphate 3-epimerase, EC 5.1.3.1
   D-Ribulose 5-phosphate ⇌ D-Xylulose 5-phosphate  (cytosol)
   Genes: lp_1621

109. L-ribulose-phosphate 4-epimerase, EC 5.1.3.4
   L-Ribulose 5-phosphate ⇌ D-Xylulose 5-phosphate  (cytosol)
   Genes: lp_3555

110. Ribose-5-phosphate isomerase, EC 5.3.1.6
   Alpha-D-Ribose 5-phosphate ⇌ D-Ribulose 5-phosphate  (cytosol)
   Genes: lp_0602

111. Inositol 2-dehydrogenase, EC 1.1.1.18
   Myo-Inositol + NAD+ → H+ + 2-Inosose + NADH  (cytosol)
   Genes: (lp_3606) or (lp_3605) or (lp_3612) or (lp_3608)

112. Glucose-1-phosphatase, EC 3.1.3.10
   D-Glucose 1-phosphate + H2O → D-Glucose + Phosphate  (cytosol)
   Genes: lp_0475

113. Hexokinase (D-glucose:ATP), EC 2.7.1.1, 2.7.1.2
   ATP C10H12N5O13P3 + D-Glucose → ADP C10H12N5O10P2 + D-Glucose 6-phosphate + H+  (cytosol)
   Genes: lp_1573

114. Glucose 6 phosphate isomerase, EC 5.1.3.15, 5.3.1.9
   D-Glucose 6-phosphate ⇌ Beta D glucose 6 phosphate C6H11O9P  (cytosol)
   Genes: lp_2502

115. Beta-D-Glucose-6-phosphate NADP+ 1-oxoreductase, EC 1.1.1.363, 1.1.1.49
   Beta D glucose 6 phosphate C6H11O9P + NADP+ → NADPH + 6-phospho-D-glucono-1,5-lactone + H+  (cytosol)
   Genes: lp_2681

116. 6-phosphogluconolactonase, EC 3.1.1.31
   6-phospho-D-glucono-1,5-lactone + H2O → 6-Phospho-D-gluconate + H+  (cytosol)
   Genes: (lp_0226) or (lp_2219)

117. N4 AcetylaminobutanalNAD oxidoreductase, EC 1.2.1.3
   NAD+ + N4 Acetylaminobutanal C6H11NO2 + H2O → 4 Acetamidobutanoate C6H10NO3 + 2 H+ + NADH  (cytosol)
   Genes: lp_0047

118. 2-dehydro-D-gluconate reductase (NADPH), EC 1.1.1.215
   2-Dehydro-D-gluconate + NADPH + H+ → NADP+ + D-Gluconate  (cytosol)
   Genes: lp_0785

119. Gluconokinase, EC 2.7.1.12
   ATP C10H12N5O13P3 + D-Gluconate → 6-Phospho-D-gluconate + ADP C10H12N5O10P2 + H+  (cytosol)
   Genes: lp_1250

120. 2,5-diketo-D-gluconate reductase (NADPH), EC 1.1.1, 1.1.1.215
   H+ + NADPH + 2,5-diketo-D-gluconate → NADP+ + 5-Dehydro-D-gluconate  (cytosol)
   Genes: lp_0785

121. Sulfate adenyltransferase, EC 2.7.7.4
   H2O + ATP C10H12N5O13P3 + Sulfate + GTP C10H12N5O14P3 → Phosphate + GDP C10H12N5O11P2 + Diphosphate + Adenosine 5'-phosphosulfate  (cytosol)
   Genes: lp_2119

122. Adenylyl-sulfate kinase, EC 2.7.1.25
   ATP C10H12N5O13P3 + Adenosine 5'-phosphosulfate → ADP C10H12N5O10P2 + H+ + 3'-Phosphoadenylyl sulfate  (cytosol)
   Genes: (lp_2107) or (lp_1198) or (lp_1379)

123. 3'-Phospho-5'-adenylyl sulfate 3'-phosphohydrolase, EC 3.1.3.7
   H2O + 3'-Phosphoadenylyl sulfate → Phosphate + Adenosine 5'-phosphosulfate  (cytosol)
   Genes: lp_2147

124. Phosphoadenylyl-sulfate reductase (thioredoxin), EC 1.8.4.8
   3'-Phosphoadenylyl sulfate + Reduced thioredoxin → Oxidized thioredoxin + Sulfite + Adenosine 3',5'-bisphosphate + 2 H+  (cytosol)
   Genes: lp_2270

125. 3',5'-bisphosphate nucleotidase, EC 3.1.3.7, 3.1.3.97
   H2O + Adenosine 3',5'-bisphosphate → AMP C10H12N5O7P + Phosphate  (cytosol)
   Genes: lp_2147

126. 2-hydroxy-6-ketononotrienedioate hydrolase, EC 3.7.1.14
   2-hydroxy-6-ketononatrienedioate + H2O → 2-Oxopent-4-enoate + Fumarate + H+  (cytosol)
   Genes: lp_0122

127. Methylmalonate-semialdehyde dehydrogenase (propanol), EC 1.2.1.87
   CoA + Propanal + NAD+ ⇌ NADH + H+ + Propanoyl-CoA  (cytosol)
   Genes: (lp_0329) or (lp_3092)

128. Phosphate acetyltransferase, EC 2.3.1.222, 2.3.1.8
   Propanoyl-CoA + Phosphate → CoA + Propanoyl phosphate  (cytosol)
   Genes: lp_0807

129. Propionyl-CoA carboxylase, EC 6.4.1.3
   Propanoyl-CoA + ATP C10H12N5O13P3 + Bicarbonate → H+ + Phosphate + ADP C10H12N5O10P2 + (S)-Methylmalonyl-CoA  (cytosol)
   Genes: (lp_1679 and lp_1676) or (lp_1679 and lp_0362) or (lp_1676 and lp_0591) or (lp_0362 and lp_0591)

130. 4 hydroxyphenylacetate 3 monooxygenase FADH2, EC 1.14.14.9
   4-Hydroxyphenylacetate + FADH2 + O2 → 3-4-Dihydroxyphenylacetate + FAD + H2O  (cytosol)
   Genes: lp_0070

131. 3-hydroxyisobutyrate dehydrogenase, EC 1.1.1.35
   NAD+ + 3-Hydroxy-2-methylpropanoate → H+ + NADH + (S)-Methylmalonate semialdehyde  (cytosol)
   Genes: lp_2548

132. Alcohol dehydrogenase (methanol), EC 1.1.1.244
   Methanol + NAD+ ⇌ H+ + Formaldehyde + NADH  (cytosol)
   Genes: lp_3578

133. Aldehyde dehydrogenase  formaldehyde  NAD, EC 1.2.1.46
   NAD+ + H2O + Formaldehyde → 2 H+ + Formate + NADH  (cytosol)
   Genes: (lp_2873) or (lp_1665) or (lp_3054) or (lp_0047) or (lp_3092)

134. Glutamate-1-semialdehyde aminotransferase, EC 5.4.3.8
   L-Glutamate 1-semialdehyde ⇌ 5-Amino-4-oxopentanoate  (cytosol)
   Genes: lp_0531

135. Allantoinase, EC 3.5.2.5
   Allantoin + H2O → H+ + Allantoate  (cytosol)
   Genes: lp_2702

136. 3R  3 Hydroxyacyl CoANADP oxidoreductase, EC 1.1.1.36
   3-Oxodecanoyl-CoA + NADPH + H+ ⇌ (R)-Hydroxydecanoyl-CoA + NADP+  (cytosol)
   Genes: lp_1674

137. Glycolaldehyde dehydrogenase, EC 1.2.1.21
   H2O + Glycolaldehyde + NAD+ → NADH + Glycolate C2H3O3 + 2 H+  (cytosol)
   Genes: (lp_0047) or (lp_3092)

138. Glycolate oxidase, EC 1.1.3.15
   O2 + Glycolate C2H3O3 → Glyoxylate + Hydrogen peroxide  (cytosol)
   Genes: lp_0291

139. Glycolate dehydrogenase (NADP), EC 1.1.1.79
   NADPH + H+ + Glyoxylate → NADP+ + Glycolate C2H3O3  (cytosol)
   Genes: lp_0785

140. Glycolate dehydrogenase (NAD), EC 1.1.1.26, 1.1.1.29, 1.1.1.79
   H+ + NADH + Glyoxylate → NAD+ + Glycolate C2H3O3  (cytosol)
   Genes: (lp_0785) or (lp_2548)

141. Glycine-cleavage complex, EC 1.8.1.4
   Dihydrolipolprotein H2S2X + NAD+ → NADH + Lipoylprotein S2X + H+  (cytosol)
   Genes: lp_2151

142. 3-Mercaptolactate:NAD+ oxidoreductase irreversible, EC 1.1.1.27
   Mercaptopyruvate + H+ + NADH ⇌ 3-Mercaptolactate + NAD+  (cytosol)
   Genes: (lp_0537) or (lp_1101)

143. Malonic semialdehyde reductase, EC 1.1.1.-, 1.1.1.298
   H+ + Malonate semialdehyde + NADPH → NADP+ + 3-Hydroxypropanoate  (cytosol)
   Genes: (lp_3096) or (lp_3026) or (lp_3110) or (lp_2851) or (lp_2568) or (lp_2089)

144. Aspartate kinase, EC 2.7.2.4
   ATP C10H12N5O13P3 + L-Aspartate ⇌ ADP C10H12N5O10P2 + 4-Phospho-L-aspartate  (cytosol)
   Genes: (lp_0571) or (lp_0979) or (lp_2535) or (lp_2308)

145. Aspartate-semialdehyde dehydrogenase, EC 1.2.1.11
   L-Aspartate 4-semialdehyde + Phosphate + NADP+ ⇌ 4-Phospho-L-aspartate + NADPH + H+  (cytosol)
   Genes: (lp_1346) or (lp_2570)

146. L-rhamnose isomerase, EC 5.3.1.14
   L-Rhamnose ⇌ L-Rhamnulose  (cytosol)
   Genes: lp_3593

147. Rhamnulokinase, EC 2.7.1.5
   ATP C10H12N5O13P3 + L-Rhamnulose → ADP C10H12N5O10P2 + L-Rhamnulose 1-phosphate + H+  (cytosol)
   Genes: lp_3595

148. 3R  3 Hydroxyacyl CoANADP oxidoreductase, EC 1.1.1.36
   H+ + NADPH + 3-Oxohexanoyl-CoA ⇌ (R)-Hydroxyhexanoyl-CoA + NADP+  (cytosol)
   Genes: lp_1674

149. Aminobutyraldehyde dehydrogenase, EC 1.2.1.-, 1.2.1.19, 1.2.1.3
   H2O + NAD+ + 4-Aminobutanal → NADH + 2 H+ + 4-Aminobutanoate  (cytosol)
   Genes: (lp_0047) or (lp_3092)

150. Glutamine synthetase (uaaGgla), EC 6.3.1.2, 6.3.5.-
   ATP C10H12N5O13P3 + Undecaprenyl-diphospho-N-acetylmuramoyl-(N-acetylglucosamine)-L-alanyl-gamma-D-glutamyl-L-lysyl-D-alanyl-D-alanine + Ammonium → H+ + Undecaprenyl-diphospho-N-acetylmuramoyl-(N-acetylglucosamine)-L-alanyl-D-isoglutaminyl-L-lysyl-D-alanyl-D-alanine + Phosphate + ADP C10H12N5O10P2  (cytosol)
   Genes: lp_1581

151. 2-dehydro-3-deoxygluconokinase, EC 2.7.1.178, 2.7.1.45
   2-Dehydro-3-deoxy-D-gluconate + ATP C10H12N5O13P3 → 2-Dehydro-3-deoxy-D-gluconate 6-phosphate + H+ + ADP C10H12N5O10P2  (cytosol)
   Genes: lp_0253

152. Sulfate adenylyltransferase, EC 2.7.7.4
   H+ + ATP C10H12N5O13P3 + Sulfate → Adenosine 5'-phosphosulfate + Diphosphate  (cytosol)
   Genes: lp_1378

153. 2-Oxobutanoate formate lyase, EC 2.3.1, 2.3.1.54
   CoA + 2-Oxobutanoate → Propanoyl-CoA + Formate  (cytosol)
   Genes: lp_3314 and lp_3313

154. 3,4-Dihydroxyphenylethyleneglycol NAD+ oxidoreductase, EC 1.1.1.1
   NADH + H+ + 3,4-Dihydroxymandelaldehyde ⇌ 3,4-Dihydroxyphenylethyleneglycol + NAD+  (cytosol)
   Genes: lp_3054

155. Succinyl-diaminopimelate desuccinylase, EC 3.5.1.18
   N-Succinyl-LL-2,6-diaminoheptanedioate + H2O → LL-2,6-Diaminoheptanedioate + Succinate  (cytosol)
   Genes: (lp_2855) or (lp_1923) or (lp_1321) or (lp_0488)

156. Diaminopimelate epimerase, EC 5.1.1.7
   LL-2,6-Diaminoheptanedioate ⇌ Meso-2,6-Diaminoheptanedioate  (cytosol)
   Genes: lp_2185

157. Diaminopimelate decarboxylase, EC 4.1.1.20
   H+ + Meso-2,6-Diaminoheptanedioate → L-Lysine + CO2  (cytosol)
   Genes: lp_1713

158. Imidazole acetaldeyde dehydrogenase, EC 1.2.1.3
   NAD+ + H2O + Imidazole-4-acetaldehyde → 2 H+ + NADH + Imidazole-4-acetate  (cytosol)
   Genes: lp_0047

159. MUCCY kt, EC 5.5.1.2
   Cis,cis-Butadiene-1,2,4-tricarboxylate + H+ → 4-Carboxymuconolactone  (cytosol)
   Genes: lp_3269

160. 4CMLCL kt, EC 4.1.1.44
   H+ + 4-Carboxymuconolactone → 5-Oxo-4,5-dihydrofuran-2-acetate + CO2  (cytosol)
   Genes: lp_2852

161. 3-oxoadipate enol-lactone hydrolase, EC 3.1.1.24
   5-Oxo-4,5-dihydrofuran-2-acetate + H2O → H+ + 3-Oxoadipate  (cytosol)
   Genes: lp_0122

162. 4 carboxymuconolactone decarboxylase, EC 4.1.1.44
   4-Carboxymuconolactone → 5-Oxo-4,5-dihydrofuran-2-acetate + H+ + CO2  (cytosol)
   Genes: lp_2852

163. Choline dehydrogenase, EC 1.1.1, 1.1.1.1
   NAD+ + Choline C5H14NO → Betaine aldehyde + NADH + H+  (cytosol)
   Genes: (lp_3662) or (lp_3051)

164. Dihydroxyacetone kinase, EC 2.7.1.29
   Dihydroxyacetone + ATP C10H12N5O13P3 → H+ + ADP C10H12N5O10P2 + Dihydroxyacetone phosphate  (cytosol)
   Genes: (lp_1103) or (lp_0168)

165. Aspartate 1-decarboxylase, EC 4.1.1.11, 4.1.1.15
   H+ + L-Aspartate → Beta-Alanine + CO2  (cytosol)
   Genes: lp_0579

166. Acetoacetyl CoA reductase, EC 1.1.1.36
   Acetoacetyl-CoA + NADPH + H+ → NADP+ + (R)-3-Hydroxybutyryl-CoA  (cytosol)
   Genes: (lp_0364) or (lp_1668) or (lp_2568) or (lp_2089)

167. 3R  3 Hydroxyacyl CoANADP oxidoreductase, EC 1.1.1.36
   NADPH + 3-Oxooctanoyl-CoA + H+ ⇌ NADP+ + (R)-Hydroxyoctanoyl-CoA  (cytosol)
   Genes: lp_1674

168. Acyl-CoA dehydrogenase (hexanoyl-CoA), EC 1.3.1.44
   H+ + NADH + Trans-Hex-2-enoyl-CoA → Hexanoyl-CoA (n-C6:0CoA) + NAD+  (cytosol)
   Genes: lp_0163

169. Aldose-1-epimerase, EC 5.1.3.3
   Beta D-Galactose → D-Galactose  (periplasm)
   Genes: (lp_0826) or (lp_3487) or (lp_1731)

170. Aldehyde dehydrogenase (indole-3-acetaldehyde, NAD), EC 1.2.1.3
   NAD+ + Indole 3 acetaldehyde C10H9NO + H2O → 2 H+ + NADH + Indole 3 acetate C10H8NO2  (cytosol)
   Genes: lp_0047

171. Homoserine dehydrogenase (NADPH), EC 1.1.1.3
   NADP+ + L-Homoserine ⇌ NADPH + L-Aspartate 4-semialdehyde + H+  (cytosol)
   Genes: (lp_0571) or (lp_2535) or (lp_0979) or (lp_2308)

172. Homoserine dehydrogenase  NADH   irreversible, EC 1.1.1.3
   L-Aspartate 4-semialdehyde + H+ + NADH ⇌ L-Homoserine + NAD+  (cytosol)
   Genes: (lp_0571) or (lp_2535)

173. Homoserine kinase, EC 2.7.1.39
   ATP C10H12N5O13P3 + L-Homoserine → ADP C10H12N5O10P2 + O-Phospho-L-homoserine + H+  (cytosol)
   Genes: lp_0572

174. Threonine synthase, EC 4.2.3.1
   O-Phospho-L-homoserine + H2O → L-Threonine + Phosphate  (cytosol)
   Genes: lp_2758

175. Threonine aldolase, EC 4.1.2.48, 4.1.2.5
   L-Threonine → Glycine + Acetaldehyde  (cytosol)
   Genes: lp_2375

176. Butyryl-coA reductase (NADH), EC 1.2.1.10, 1.2.1.57, 1.2.1.87
   Butanoyl-CoA + NADH + H+ ⇌ CoA + NAD+ + Butanal C4H8O  (cytosol)
   Genes: lp_3662

177. Acyl-CoA dehydrogenase (butanoyl-CoA), EC 1.3.3.6, 1.3.8.1, 1.3.8.7
   Butanoyl-CoA + FAD ⇌ FADH2 + Crotonoyl-CoA  (cytosol)
   Genes: lp_0163

178. Acyl-CoA dehydrogenase (butanoyl-CoA), EC 1.3.1.44, 1.3.1.9, 1.3.99.2
   H+ + Crotonoyl-CoA + NADH ⇌ NAD+ + Butanoyl-CoA  (cytosol)
   Genes: lp_0163

Subsystem: map01120